Pathway: Metabolic pathways - Escherichia coli O55:H7 CB9615 (EPEC) (part 6 of 10)
KEGG pathway eok01100
Organism: Escherichia coli O55:H7 CB9615 (EPEC) (Prokaryotes > Bacteria > Enterobacteria > Escherichia)
Genes are placed on KEGG's reference pathway by orthology. The organism may not use every step.

[Reductive pentose phosphate cycle (Calvin cycle) (module M00165, partly present)]
Step 9: From the product of step 7: D-Erythrose 4-phosphate + D-Fructose 6-phosphate <=> Sedoheptulose 7-phosphate + D-Glyceraldehyde 3-phosphate. Reaction R08575 (talB, talA), as in step 7 of module M00004.
Step 10: From the product of step 8: Sedoheptulose 1,7-bisphosphate <=> Sedoheptulose 7-phosphate. Reaction R01845. No gene is listed for this step.
Step 11: Sedoheptulose 7-phosphate + D-Glyceraldehyde 3-phosphate <=> D-Ribose 5-phosphate + D-Xylulose 5-phosphate. Reaction R01641 (tktB, tktA), as in step 6 of module M00004.
Step 12: D-Ribose 5-phosphate <=> D-Ribulose 5-phosphate. Reaction R01056 (rpiA), as in step 5 of module M00004.
Step 13: From the product of step 11: D-Xylulose 5-phosphate <=> D-Ribulose 5-phosphate. Reaction R01529 (rpe), as in step 4 of module M00004.
Step 14: D-Ribulose 5-phosphate <=> D-Ribulose 1,5-bisphosphate. ATP + D-Ribulose 5-phosphate <=> ADP + D-Ribulose 1,5-bisphosphate (R01523, EC 2.7.1.19). Catalysed by phosphoribulokinase: prkB (G2583_4061).

[Reductive citrate cycle (Arnon-Buchanan cycle) (module M00173, partly present)]
Step 1: Acetyl-CoA <=> Pyruvate. Reaction R01196 (ydbK), as in the alternative to steps 1-3 of module M00307. Alternatively: Reaction R10866 (ydbK), as in the alternative to steps 1-3 of module M00307.
Step 2: Pyruvate <=> Phosphoenolpyruvate. ATP + Pyruvate + H2O <=> AMP + Phosphoenolpyruvate + Orthophosphate (R00199, EC 2.7.9.2). Catalysed by pyruvate, water dikinase: pps (G2583_2099).
Step 3: Phosphoenolpyruvate <=> Oxaloacetate. Orthophosphate + Oxaloacetate <=> H2O + Phosphoenolpyruvate + CO2 (R00345, EC 4.1.1.31). Catalysed by phosphoenolpyruvate carboxylase: ppc (G2583_4768).
Step 4: Oxaloacetate <=> (S)-Malate. Reaction R00342 (mdh), as in step 10 of module M00009.
Step 5: (S)-Malate <=> Fumarate. Reaction R01082 (ydhZ, fumA, fumB, fumC, yggD), as in step 9 of module M00009.
Step 6: Fumarate <=> Succinate. Reaction R02164 (sdhA, sdhB, sdhC, sdhD, frdA, frdB, frdC, frdD), as in step 8 of module M00009.
Step 7: Succinate <=> Succinyl-CoA. Reaction R00405 (sucD, sucC), as in step 7 of module M00009.
Step 8: Succinyl-CoA <=> 2-Oxoglutarate. Reaction R01197. No gene is listed for this step.
Step 9: 2-Oxoglutarate <=> Isocitrate. Reaction R00267 (icd), as in step 3 of module M00009.
Step 10: Isocitrate <=> cis-Aconitate. Reaction R01900 (acnB, acnA), as in step 2 of module M00009.
Step 11: cis-Aconitate <=> Citrate. Reaction R01325 (acnB, acnA), as in step 2 of module M00009.
Step 12: Citrate <=> (3S)-Citryl-CoA. Reaction R01322. No gene is listed for this step.
Step 13: (3S)-Citryl-CoA <=> Oxaloacetate + Acetyl-CoA. Reaction R00354. No gene is listed for this step.

[Methylaspartate cycle (module M00740, partly present)]
Step 1: Oxaloacetate + Acetyl-CoA <=> Citrate. Reaction R00351 (gltA, prpC), as in step 1 of module M00009.
Step 2: Citrate <=> cis-Aconitate. Reaction R01325 (acnB, acnA), as in step 2 of module M00009.
Step 3: cis-Aconitate <=> Isocitrate. Reaction R01900 (acnB, acnA), as in step 2 of module M00009.
Step 4: Isocitrate <=> Oxalosuccinate. Reaction R01899 (icd), as in step 3 of module M00009.
Step 5: Oxalosuccinate <=> 2-Oxoglutarate. Reaction R00268 (icd), as in step 3 of module M00009.
Step 6: 2-Oxoglutarate <=> L-Glutamate. L-Glutamate + NADP+ + H2O <=> 2-Oxoglutarate + Ammonia + NADPH + H+ (R00248, EC 1.4.1.13, 1.4.1.4). Catalysed by glutamate dehydrogenase (NADP+): gdhA (G2583_2207); glutamate synthase (NADPH) large chain: gltB (G2583_3938); glutamate synthase (NADPH) small chain: gltD (G2583_3939).
Step 7: L-Glutamate <=> L-threo-3-Methylaspartate. L-threo-3-Methylaspartate <=> L-Glutamate (R00262, EC 5.4.99.1). Catalysed by methylaspartate mutase sigma subunit: mamA (G2583_0895); methylaspartate mutase epsilon subunit: mutE (G2583_0893).
Step 8: L-threo-3-Methylaspartate <=> Mesaconate. L-threo-3-Methylaspartate <=> Mesaconate + Ammonia (R03696, EC 4.3.1.2). Catalysed by methylaspartate ammonia-lyase: G2583_0892.
Step 9: Mesaconate <=> 2-Methylfumaryl-CoA. Reaction R10904. No gene is listed for this step.
Step 10: 2-Methylfumaryl-CoA <=> L-erythro-3-Methylmalyl-CoA. Reaction R05076. No gene is listed for this step.
Step 11: L-erythro-3-Methylmalyl-CoA <=> Glyoxylate. Reaction R00934. No gene is listed for this step.
Step 12: Glyoxylate + Acetyl-CoA <=> L-Malyl-CoA. Reaction R00473. No gene is listed for this step.
Step 13: L-Malyl-CoA <=> (S)-Malate. Reaction R10612. No gene is listed for this step.
Step 14: (S)-Malate <=> Oxaloacetate. Reaction R00342 (mdh), as in step 10 of module M00009.

[Cobalamin biosynthesis, cobyrinate a,c-diamide => cobalamin (module M00122, partly present)]
Step 1: Cob(II)yrinate a,c diamide <=> Adenosyl cobyrinate a,c diamide. 2 ATP + 2 Cob(II)yrinate a,c diamide + [Reduced NADPH---hemoprotein reductase] <=> 2 Triphosphate + 2 Adenosyl cobyrinate a,c diamide + [Oxidized NADPH---hemoprotein reductase] (R12184, EC 2.5.1.17). Catalysed by cob(I)alamin adenosyltransferase: cobO (G2583_0887), btuR (G2583_1609).
Step 2: Adenosyl cobyrinate a,c diamide <=> Adenosyl cobyrinate hexaamide. Reaction R05225. No gene is listed for this step.
Step 3: Adenosyl cobyrinate hexaamide <=> Adenosyl cobinamide. Reaction R07302. No gene is listed for this step.
Step 4: Adenosyl cobinamide <=> Adenosyl cobinamide phosphate. Adenosyl cobinamide + ATP <=> Adenosyl cobinamide phosphate + ADP (R05221, EC 2.7.1.156). Catalysed by adenosylcobinamide kinase / adenosylcobinamide-phosphate guanylyltransferase: cobU (G2583_2503). Alternatively: Adenosyl cobinamide + GTP <=> Adenosyl cobinamide phosphate + GDP (R06558, EC 2.7.1.156). Catalysed by adenosylcobinamide kinase / adenosylcobinamide-phosphate guanylyltransferase: cobU.
Step 5: Adenosyl cobinamide phosphate <=> Adenosine-GDP-cobinamide. Adenosyl cobinamide phosphate + GTP <=> Adenosine-GDP-cobinamide + Diphosphate (R05222, EC 2.7.7.62). Catalysed by adenosylcobinamide kinase / adenosylcobinamide-phosphate guanylyltransferase: cobU.
Step 6: New starting compound: Dimethylbenzimidazole <=> N1-(5-Phospho-alpha-D-ribosyl)-5,6-dimethylbenzimidazole. Nicotinate D-ribonucleotide + Dimethylbenzimidazole <=> Nicotinate + N1-(5-Phospho-alpha-D-ribosyl)-5,6-dimethylbenzimidazole + H+ (R04148, EC 2.4.2.21). Catalysed by nicotinate-nucleotide--dimethylbenzimidazole phosphoribosyltransferase: cobT (G2583_2501).
Step 7: N1-(5-Phospho-alpha-D-ribosyl)-5,6-dimethylbenzimidazole <=> alpha-Ribazole. N1-(5-Phospho-alpha-D-ribosyl)-5,6-dimethylbenzimidazole + H2O <=> alpha-Ribazole + Orthophosphate (R04594, EC 3.1.3.73). Catalysed by alpha-ribazole phosphatase: cobC (G2583_0801).
Step 8: Adenosine-GDP-cobinamide + alpha-Ribazole <=> Cobamide coenzyme. Cobamide coenzyme + GMP <=> Adenosine-GDP-cobinamide + alpha-Ribazole (R05223, EC 2.7.8.26). Catalysed by adenosylcobinamide-GDP ribazoletransferase: cobS (G2583_2502).

[Pyrimidine degradation, uracil => beta-alanine, thymine => 3-aminoisobutanoate (module M00046, partly present)]
Step 1: Uracil <=> 5,6-Dihydrouracil. 5,6-Dihydrouracil + NAD+ <=> Uracil + NADH + H+ (R00977, EC 1.3.1.1). Catalysed by dihydropyrimidine dehydrogenase (NAD+) subunit PreT: yeiT (G2583_2689); dihydropyrimidine dehydrogenase (NAD+) subunit PreA: yeiA (G2583_2690).
Step 2: 5,6-Dihydrouracil <=> 3-Ureidopropionate. 5,6-Dihydrouracil + H2O <=> 3-Ureidopropionate (R02269, EC 3.5.2.2). Catalysed by dihydropyrimidinase: hyuA (G2583_3527).
Step 3: 3-Ureidopropionate <=> beta-Alanine. Reaction R00905. No gene is listed for this step.
Step 4: New starting compound: Thymine <=> (R)-5,6-Dihydrothymine. (R)-5,6-Dihydrothymine + NAD+ <=> Thymine + NADH + H+ (R11026, EC 1.3.1.1). Catalysed by dihydropyrimidine dehydrogenase (NAD+) subunit PreT: yeiT; dihydropyrimidine dehydrogenase (NAD+) subunit PreA: yeiA.
Step 5: (R)-5,6-Dihydrothymine <=> (R)-3-Ureidoisobutyrate. (R)-5,6-Dihydrothymine + H2O <=> (R)-3-Ureidoisobutyrate (R03055, EC 3.5.2.2). Catalysed by dihydropyrimidinase: hyuA.
Step 6: (R)-3-Ureidoisobutyrate <=> (R)-3-Amino-2-methylpropanoate. Reaction R04666. No gene is listed for this step.

[C1-unit interconversion, prokaryotes (module M00140, partly present)]
Step 1: Tetrahydrofolate <=> 5,10-Methylenetetrahydrofolate. 5,10-Methylenetetrahydrofolate + Glycine + H2O <=> Tetrahydrofolate + L-Serine (R00945, EC 2.1.2.1). Catalysed by glycine hydroxymethyltransferase: glyA (G2583_3081).
Step 2: 5,10-Methylenetetrahydrofolate <=> 5,10-Methenyltetrahydrofolate. 5,10-Methylenetetrahydrofolate + NADP+ <=> 5,10-Methenyltetrahydrofolate + NADPH (R01220, EC 1.5.1.5). Catalysed by methylenetetrahydrofolate dehydrogenase (NADP+) / methenyltetrahydrofolate cyclohydrolase: folD (G2583_0649).
Step 3: 5,10-Methenyltetrahydrofolate <=> 10-Formyltetrahydrofolate. 5,10-Methenyltetrahydrofolate + H2O <=> 10-Formyltetrahydrofolate + H+ (R01655, EC 3.5.4.9). Catalysed by methylenetetrahydrofolate dehydrogenase (NADP+) / methenyltetrahydrofolate cyclohydrolase: folD.
Step 4: 10-Formyltetrahydrofolate <=> Tetrahydrofolate. Reaction R00943. No gene is listed for this step.

[Isoleucine biosynthesis, pyruvate => 2-oxobutanoate (module M00535, partly present)]
Step 1: Pyruvate <=> (R)-2-Methylmalate. Reaction R07399. No gene is listed for this step.
Step 2: (R)-2-Methylmalate <=> 2-Methylmaleate. (R)-2-Methylmalate <=> 2-Methylmaleate + H2O (R03896, EC 4.2.1.35). Catalysed by 3-isopropylmalate/(R)-2-methylmalate dehydratase large subunit: leuC; 3-isopropylmalate/(R)-2-methylmalate dehydratase small subunit: leuD.
Step 3: 2-Methylmaleate <=> D-erythro-3-Methylmalate. 2-Methylmaleate + H2O <=> D-erythro-3-Methylmalate (R03898, EC 4.2.1.35). Catalysed by 3-isopropylmalate/(R)-2-methylmalate dehydratase large subunit: leuC; 3-isopropylmalate/(R)-2-methylmalate dehydratase small subunit: leuD.
Step 4: D-erythro-3-Methylmalate <=> 2-Oxobutanoate. 2-Oxobutanoate + CO2 + NADH + H+ <=> D-erythro-3-Methylmalate + NAD+ (R00994, EC 1.1.1.85). Catalysed by 3-isopropylmalate dehydrogenase: leuB.

[Cysteine biosynthesis, methionine => cysteine (module M00609, partly present)]
Step 1: L-Methionine <=> S-Adenosyl-L-methionine. Orthophosphate + Diphosphate + S-Adenosyl-L-methionine <=> ATP + L-Methionine + H2O (R00177, EC 2.5.1.6). Catalysed by S-adenosylmethionine synthetase: metK (G2583_3601).
Step 2: S-Adenosyl-L-methionine <=> S-Adenosyl-L-homocysteine. Reaction R10404. No gene is listed for this step.
Step 3: S-Adenosyl-L-homocysteine <=> S-Ribosyl-L-homocysteine. S-Adenosyl-L-homocysteine + H2O <=> S-Ribosyl-L-homocysteine + Adenine (R00194, EC 3.2.2.9). Catalysed by adenosylhomocysteine nucleosidase: mtn (G2583_0163).
Step 4: S-Ribosyl-L-homocysteine <=> L-Homocysteine. S-Ribosyl-L-homocysteine <=> (S)-4,5-Dihydroxypentane-2,3-dione + L-Homocysteine (R01291, EC 4.4.1.21). Catalysed by S-ribosylhomocysteine lyase: luxS (G2583_3334).
Step 5: L-Homocysteine <=> L-Cystathionine. Reaction R10305. No gene is listed for this step.
Step 6: L-Cystathionine <=> L-Cysteine. Reaction R01001. No gene is listed for this step.

[GDP-DDmanHep biosynthesis, sedoheptulose-7P => GDP-DDmanHep (module M01028, partly present)]
Step 1: Sedoheptulose 7-phosphate <=> D-glycero-alpha-D-manno-Heptose 7-phosphate (R09769, EC 5.3.1.28). Catalysed by D-sedoheptulose 7-phosphate isomerase: lpcA.
Step 2: D-glycero-alpha-D-manno-Heptose 7-phosphate <=> D-glycero-alpha-D-manno-Heptose 1,7-bisphosphate. Reaction R09770. No gene is listed for this step.
Step 3: D-glycero-alpha-D-manno-Heptose 1,7-bisphosphate <=> D-glycero-alpha-D-manno-Heptose 1-phosphate. D-glycero-alpha-D-manno-Heptose 1,7-bisphosphate + H2O <=> D-glycero-alpha-D-manno-Heptose 1-phosphate + Orthophosphate (R09771, EC 3.1.3.83). Catalysed by D-glycero-D-manno-heptose 1,7-bisphosphate phosphatase: gmhB.
Step 4: D-glycero-alpha-D-manno-Heptose 1-phosphate <=> GDP-D-glycero-alpha-D-manno-heptose. Reaction R09772. No gene is listed for this step.

[Further reactions]
3-Hydroxypropionyl-CoA <=> Propenoyl-CoA. 3-Hydroxypropionyl-CoA <=> Propenoyl-CoA + H2O (R03045, EC 4.2.1.17). Catalysed by 3-hydroxyacyl-CoA dehydrogenase / enoyl-CoA hydratase / 3-hydroxybutyryl-CoA epimerase: fadJ; 3-hydroxyacyl-CoA dehydrogenase / enoyl-CoA hydratase / 3-hydroxybutyryl-CoA epimerase / enoyl-CoA isomerase: fadB.
Propenoyl-CoA <=> Propanoyl-CoA. Propanoyl-CoA + NADP+ <=> Propenoyl-CoA + NADPH + H+ (R00919, EC 1.3.1.-). Catalysed by acrylyl-CoA reductase (NADPH): yhdH (G2583_3972).
(R)-Methylmalonyl-CoA <=> Succinyl-CoA (R00833, EC 5.4.99.2). Catalysed by methylmalonyl-CoA mutase: scpA (G2583_3571).
2-Hydroxymuconate <=> gamma-Oxalocrotonate (R03966, EC 5.3.2.6). Catalysed by 4-oxalocrotonate tautomerase: pptA (G2583_1823).
2-Hydroxy-5-methyl-cis,cis-muconate <=> 2-Oxo-5-methyl-cis-muconate (R05389, EC 5.3.2.6). Catalysed by 4-oxalocrotonate tautomerase: pptA.
3-Oxo-OPC8-CoA <=> OPC6-CoA. OPC6-CoA + Acetyl-CoA <=> CoA + 3-Oxo-OPC8-CoA (R07891, EC 2.3.1.16). Catalysed by acetyl-CoA acyltransferase: fadI, fadA.
3-Oxo-OPC6-CoA <=> OPC4-CoA. OPC4-CoA + Acetyl-CoA <=> CoA + 3-Oxo-OPC6-CoA (R07895, EC 2.3.1.16). Catalysed by acetyl-CoA acyltransferase: fadI, fadA.
3-Oxo-OPC4-CoA <=> (+)-7-Isojasmonic acid CoA. (+)-7-Isojasmonic acid CoA + Acetyl-CoA <=> CoA + 3-Oxo-OPC4-CoA (R07899, EC 2.3.1.16). Catalysed by acetyl-CoA acyltransferase: fadI, fadA.
5'-Methylthioadenosine <=> 5-Methylthio-D-ribose. 5'-Methylthioadenosine + H2O <=> Adenine + 5-Methylthio-D-ribose (R01401, EC 3.2.2.9). Catalysed by adenosylhomocysteine nucleosidase: mtn.
5'-Methylthioadenosine <=> S-Methyl-5-thio-D-ribose 1-phosphate. 5'-Methylthioadenosine + Orthophosphate <=> Adenine + S-Methyl-5-thio-D-ribose 1-phosphate (R01402, EC 2.4.2.28). Catalysed by purine-nucleoside/S-methyl-5'-thioadenosine phosphorylase / adenosine deaminase: yfiH.
4-Methylthio-2-oxobutanoic acid <=> L-Methionine. 4-Methylthio-2-oxobutanoic acid + L-Glutamate <=> L-Methionine + 2-Oxoglutarate (R07396, EC 2.6.1.57). Catalysed by aromatic-amino-acid transaminase: tyrB.
trans-Anhydromevalonate 5-phosphate <=> Isopentenyl phosphate. trans-Anhydromevalonate 5-phosphate <=> Isopentenyl phosphate + CO2 (R12895, EC 4.1.1.126). Catalysed by flavin prenyltransferase: ubiX, padI.
L-Lysine <=> D-Lysine (R00460, EC 5.1.1.10). Catalysed by amino-acid racemase: ygeA (G2583_3497).
2-Oxoadipate <=> (R)-2-Hydroxyglutarate. 2-Oxoadipate + Oxygen <=> (R)-2-Hydroxyglutarate + CO2 (R13011, EC 1.13.11.93). Catalysed by 2-oxoadipate dioxygenase/decarboxylase: ydcJ (G2583_1785).
(R)-2-Hydroxyglutarate <=> 2-Oxoglutarate (R13036, EC 1.1.-.-). Catalysed by (R)-2-hydroxyglutarate dehydrogenase: ydiJ (G2583_2083).
Hydroxypyruvate <=> D-Glycerate. D-Glycerate + NAD+ <=> Hydroxypyruvate + NADH + H+ (R01388, EC 1.1.1.81). Catalysed by glyoxylate/hydroxypyruvate/2-ketogluconate reductase: ghrB (G2583_4295); glyoxylate/hydroxypyruvate reductase: ghrA (G2583_1291).
D-Glycerate <=> 2-Phospho-D-glycerate. D-Glycerate + ATP <=> 2-Phospho-D-glycerate + ADP (R08572, EC 2.7.1.165). Catalysed by glycerate 2-kinase: glxK (G2583_0634), garK (G2583_3846).
2-Phosphoglycolate <=> Glycolate. 2-Phosphoglycolate + H2O <=> Glycolate + Orthophosphate (R01334, EC 3.1.3.18). Catalysed by phosphoglycolate phosphatase: gph (G2583_4082).
Glycolate + Oxygen <=> Glyoxylate + Hydrogen peroxide (R00475, EC 1.1.3.15). Catalysed by glycolate dehydrogenase FAD-linked subunit: glcD (G2583_3698); glycolate dehydrogenase FAD-binding subunit: glcE (G2583_3697); glycolate dehydrogenase iron-sulfur subunit: glcF (G2583_3696).
Hydroxypyruvate <=> D-Glycerate. D-Glycerate + NADP+ <=> Hydroxypyruvate + NADPH + H+ (R01392, EC 1.1.1.79, 1.1.1.81). Catalysed by glyoxylate/hydroxypyruvate/2-ketogluconate reductase: ghrB; glyoxylate/hydroxypyruvate reductase: ghrA.
Uridine <=> alpha-D-Ribose 1-phosphate. Uridine + Orthophosphate <=> Uracil + alpha-D-Ribose 1-phosphate (R01876, EC 2.4.2.2, 2.4.2.3). Catalysed by uridine phosphorylase: udp (G2583_4631); purine/pyrimidine-nucleoside phosphorylase: yaiE.
D-Ribulose 1-phosphate <=> Glycerone phosphate. D-Ribulose 1-phosphate <=> Glycerone phosphate + Glycolaldehyde (R12696, EC 4.1.2.17). Catalysed by L-fuculose-phosphate aldolase: fucA (G2583_3453).
beta-D-Glucuronoside <=> D-Glucuronate. H2O + beta-D-Glucuronoside <=> D-Glucuronate + Alcohol (R01478, EC 3.2.1.31). Catalysed by beta-glucuronidase: uidA (G2583_2011).
Xylitol <=> D-Xylulose. Xylitol + NAD+ <=> D-Xylulose + NADH + H+ (R01896, EC 1.1.1.14). Catalysed by L-iditol 2-dehydrogenase: ydjJ (G2583_2221).
D-Xylulose <=> D-Xylulose 5-phosphate. ATP + D-Xylulose <=> ADP + D-Xylulose 5-phosphate (R01639, EC 2.7.1.17). Catalysed by xylulokinase: G2583_2616, xylB (G2583_4306).
(GlcA)2 (GlcNAc)1 (S)1 <=> (GlcA)1 (GlcNAc)1 (S)1. G13040 + H2O <=> G09660 + D-Glucuronate (R07818, EC 3.2.1.31). Catalysed by beta-glucuronidase: uidA.
5-Carboxy-2-pentenoyl-CoA <=> (3S)-3-Hydroxyadipyl-CoA. 5-Carboxy-2-pentenoyl-CoA + H2O <=> (3S)-3-Hydroxyadipyl-CoA (R06942, EC 4.2.1.17). Catalysed by 3-hydroxyacyl-CoA dehydrogenase / enoyl-CoA hydratase / 3-hydroxybutyryl-CoA epimerase: fadJ; 3-hydroxyacyl-CoA dehydrogenase / enoyl-CoA hydratase / 3-hydroxybutyryl-CoA epimerase / enoyl-CoA isomerase: fadB.
(3S)-3-Hydroxyadipyl-CoA <=> 3-Oxoadipyl-CoA. (3S)-3-Hydroxyadipyl-CoA + NAD+ <=> 3-Oxoadipyl-CoA + NADH + H+ (R06941, EC 1.1.1.35). Catalysed by 3-hydroxyacyl-CoA dehydrogenase / enoyl-CoA hydratase / 3-hydroxybutyryl-CoA epimerase: fadJ; 3-hydroxyacyl-CoA dehydrogenase / enoyl-CoA hydratase / 3-hydroxybutyryl-CoA epimerase / enoyl-CoA isomerase: fadB.
3-Oxoadipyl-CoA <=> Succinyl-CoA. Succinyl-CoA + Acetyl-CoA <=> CoA + 3-Oxoadipyl-CoA (R00829, EC 2.3.1.16). Catalysed by acetyl-CoA acyltransferase: fadI, fadA.
3,4-Dihydroxy-L-phenylalanine <=> 4,5-seco-Dopa. 3,4-Dihydroxy-L-phenylalanine + Oxygen <=> 4,5-seco-Dopa (R08836, EC 1.13.11.-). Catalysed by 4,5-DOPA dioxygenase extradiol: ygiD (G2583_3765).
Coproporphyrin III <=> Fe-coproporphyrin III. Fe-coproporphyrin III + 2 H+ <=> Coproporphyrin III + Fe2+ (R11329, EC 4.99.1.9). Catalysed by protoporphyrin/coproporphyrin ferrochelatase: hemH.
L-Leucine <=> 4-Methyl-2-oxopentanoate. L-Leucine + 2-Oxoglutarate <=> 4-Methyl-2-oxopentanoate + L-Glutamate (R01090, EC 2.6.1.42). Catalysed by branched-chain amino acid aminotransferase: ilvE.
Oxaloacetate <=> L-Aspartate. L-Aspartate + 2-Oxoglutarate <=> Oxaloacetate + L-Glutamate (R00355, EC 2.6.1.1). Catalysed by aspartate aminotransferase: aspC.
Pyruvate <=> L-Alanine. L-Alanine + 2-Oxoglutarate <=> Pyruvate + L-Glutamate (R00258, EC 2.6.1.2). Catalysed by alanine-synthesizing transaminase: yfbQ (G2583_2827).
N-Acetyl-L-citrulline <=> L-Citrulline. N-Acetyl-L-citrulline + H2O <=> Acetate + L-Citrulline (R09107, EC 3.5.1.16). Catalysed by acetylornithine deacetylase: argE.
Anthraniloyl-CoA <=> 2-Methylquinolin-4-ol. Anthraniloyl-CoA + 2 Malonyl-CoA <=> 2-Methylquinolin-4-ol + 3 CO2 + 3 CoA (R12049, EC 2.3.1.-). Catalysed by acyl carrier protein: G2583_1278, acpP (G2583_1354), G2583_3703, G2583_4182, acyl (G2583_4183).
Indoleglycerol phosphate <=> Indole. Indoleglycerol phosphate <=> Indole + D-Glyceraldehyde 3-phosphate (R02340, EC 4.2.1.20). Catalysed by tryptophan synthase alpha chain: trpA; tryptophan synthase beta chain: trpB.
Acetate <=> Acetyl-CoA. ATP + Acetate + CoA <=> AMP + Diphosphate + Acetyl-CoA (R00235, EC 6.2.1.1). Catalysed by acetyl-CoA synthetase: acs (G2583_4894).
5,10-Methylenetetrahydrofolate <=> 5-Methyltetrahydrofolate. 5-Methyltetrahydrofolate + NAD+ <=> 5,10-Methylenetetrahydrofolate + NADH + H+ (R07168, EC 1.5.1.54). Catalysed by methylenetetrahydrofolate reductase (NADH): metF (G2583_4753).
Thiamin monophosphate <=> Thiamine. Thiamin monophosphate + H2O <=> Thiamine + Orthophosphate (R02135, EC 3.1.3.1, 3.1.3.100). Catalysed by alkaline phosphatase: phoA; ribosome biogenesis GTPase / thiamine phosphate phosphatase: rsgA (G2583_4988).
5-Hydroxyisourate <=> 5-Hydroxy-2-oxo-4-ureido-2,5-dihydro-1H-imidazole-5-carboxylate. 5-Hydroxyisourate + H2O <=> 5-Hydroxy-2-oxo-4-ureido-2,5-dihydro-1H-imidazole-5-carboxylate (R06601, EC 3.5.2.17). Catalysed by 5-hydroxyisourate hydrolase: yedX (G2583_2420).
(S)-Allantoin <=> Allantoate. (S)-Allantoin + H2O <=> Allantoate (R02425, EC 3.5.2.5). Catalysed by allantoinase: allB (G2583_0632).
L-Threonine <=> 2-Oxobutanoate. L-Threonine <=> 2-Oxobutanoate + Ammonia (R00996, EC 4.3.1.19). Catalysed by threonine dehydratase: tdcB (G2583_3839), ilvA (G2583_4566).
7,8-Dihydroneopterin 3'-triphosphate <=> 6-Pyruvoyltetrahydropterin. 7,8-Dihydroneopterin 3'-triphosphate <=> 6-Pyruvoyltetrahydropterin + Triphosphate (R04286, EC 4.2.3.12). Catalysed by 6-pyruvoyltetrahydropterin/6-carboxytetrahydropterin synthase: sscR.
N-Acetyl-D-mannosamine <=> N-Acetyl-D-mannosamine 6-phosphate. ATP + N-Acetyl-D-mannosamine <=> ADP + N-Acetyl-D-mannosamine 6-phosphate (R02705, EC 2.7.1.60). Catalysed by N-acylmannosamine kinase: nanK (G2583_3942).
Ammonia <=> L-Glutamine. ATP + L-Glutamate + Ammonia <=> ADP + Orthophosphate + L-Glutamine (R00253, EC 6.3.1.2). Catalysed by glutamine synthetase: glnA (G2583_4670).
(2R)-3-Sulfolactate <=> 3-Sulfopyruvate. (2R)-3-Sulfolactate + NAD+ <=> 3-Sulfopyruvate + NADH + H+ (R07136, EC 1.1.1.37). Catalysed by malate dehydrogenase: mdh.
4-Maleylacetoacetate <=> 4-Fumarylacetoacetate (R03181, EC 5.2.1.2). Catalysed by maleylacetoacetate isomerase: maiA (G2583_2679).
O-Phospho-L-homoserine <=> L-Threonine. O-Phospho-L-homoserine + H2O <=> L-Threonine + Orthophosphate (R01466, EC 4.2.3.1). Catalysed by threonine synthase: thrC (G2583_0004).
Palmitoyl-CoA <=> 3-Dehydrosphinganine. Palmitoyl-CoA + L-Serine <=> 3-Dehydrosphinganine + CoA + CO2 (R01281, EC 2.3.1.50). Catalysed by serine palmitoyltransferase: G2583_3704.
Reduced FMN <=> FMN. Reduced FMN + NAD+ <=> FMN + NADH + H+ (R05705, EC 1.5.1.41). Catalysed by NAD(P)H-flavin reductase: fre (G2583_4642).
1-Dephospho-KDO2-lipid A <=> 1-PEtN-KDO2-lipid A. Phosphatidylethanolamine + 1-Dephospho-KDO2-lipid A <=> Diacylglycerol + 1-PEtN-KDO2-lipid A (R12202, EC 2.7.8.43). Catalysed by lipid A ethanolaminephosphotransferase: eptA (G2583_4940).
4'-Dephosphorylated 1-PEtN-KDO-lipid A <=> H. pylori KDO-lipid A. 4'-Dephosphorylated 1-PEtN-KDO-lipid A + H2O <=> H. pylori KDO-lipid A + (R)-3-(Tetradecanoyloxy)hexadecanoic acid (R12204, EC 3.1.1.-). Catalysed by lipid A 3-O-deacylase: G2583_0965.
L-Serine <=> Pyruvate. L-Serine <=> Pyruvate + Ammonia (R00220, EC 4.3.1.17, 4.3.1.19). Catalysed by L-serine dehydratase: sdaA (G2583_2262), sdaB (G2583_3450), tdcG (G2583_3834); threonine dehydratase: tdcB, ilvA.
8-Amino-7-(carboxyamino)nonanoate <=> Dethiobiotin. 8-Amino-7-(carboxyamino)nonanoate + ATP <=> Dethiobiotin + ADP + Orthophosphate (R12934, EC 6.3.3.3). Catalysed by dethiobiotin synthetase: bioD, ynfK.
Decaprenol phosphate + UDP-N-acetyl-D-glucosamine <=> GlcNAc-pyrophosphoryldecaprenol. UDP-N-acetyl-D-glucosamine + Decaprenol phosphate <=> UMP + GlcNAc-pyrophosphoryldecaprenol (R12075, EC 2.7.8.35). Catalysed by UDP-GlcNAc:undecaprenyl-phosphate/decaprenyl-phosphate GlcNAc-1-phosphate transferase: rfe (G2583_4578).
S-Adenosyl-L-methionine <=> S-Adenosyl-L-homocysteine. S-Adenosyl-L-methionine + DNA cytosine <=> S-Adenosyl-L-homocysteine + 5-Methylcytosine in DNA (R04858, EC 2.1.1.37). Catalysed by DNA (cytosine-5)-methyltransferase 1: dcm (G2583_2412).
1D-myo-Inositol 3-phosphate <=> myo-Inositol. 1D-myo-Inositol 3-phosphate + H2O <=> myo-Inositol + Orthophosphate (R01187, EC 3.1.3.25). Catalysed by myo-inositol-1(or 4)-monophosphatase: suhB (G2583_3063).
6-Phospho-D-gluconate <=> 2-Dehydro-3-deoxy-6-phospho-D-gluconate. 6-Phospho-D-gluconate <=> 2-Dehydro-3-deoxy-6-phospho-D-gluconate + H2O (R02036, EC 4.2.1.12). Catalysed by phosphogluconate dehydratase: edd (G2583_2303).
(S)-Malate <=> Pyruvate + CO2. (S)-Malate + NADP+ <=> Pyruvate + CO2 + NADPH + H+ (R00216, EC 1.1.1.40). Catalysed by malate dehydrogenase (oxaloacetate-decarboxylating)(NADP+): maeB (G2583_2985).
sn-Glycerol 3-phosphate <=> 1-Acyl-sn-glycerol 3-phosphate. sn-Glycerol 3-phosphate + Acyl-CoA <=> 1-Acyl-sn-glycerol 3-phosphate + CoA (R00851, EC 2.3.1.15). Catalysed by glycerol-3-phosphate O-acyltransferase: plsB (G2583_4866).
1-Acyl-sn-glycerol 3-phosphate <=> Phosphatidate. Phosphatidate + CoA <=> 1-Acyl-sn-glycerol 3-phosphate + Acyl-CoA (R02241, EC 2.3.1.51). Catalysed by 1-acyl-sn-glycerol-3-phosphate acyltransferase: plsC (G2583_3741).
(S)-1-Pyrroline-5-carboxylate <=> L-Proline. L-Proline + NAD+ <=> (S)-1-Pyrroline-5-carboxylate + NADH + H+ (R01248, EC 1.5.1.2). Catalysed by pyrroline-5-carboxylate reductase: proC.
1,6-Anhydro-N-acetyl-beta-muramate <=> N-Acetylmuramic acid 6-phosphate. ATP + 1,6-Anhydro-N-acetyl-beta-muramate + H2O <=> ADP + N-Acetylmuramic acid 6-phosphate (R12755, EC 2.7.1.170). Catalysed by anhydro-N-acetylmuramic acid kinase: anmK (G2583_2035).
Prephenate <=> L-Arogenate. Oxaloacetate + L-Arogenate <=> L-Aspartate + Prephenate (R01731, EC 2.6.1.57). Catalysed by aromatic-amino-acid transaminase: tyrB.
alpha-D-Glucose 6-phosphate <=> D-Glucose 1-phosphate. D-Glucose 1-phosphate <=> alpha-D-Glucose 6-phosphate (R00959, EC 5.4.2.2). Catalysed by phosphoglucomutase: pgm.
Pectin <=> Pectate. Pectin + n H2O <=> n Methanol + Pectate (R02362, EC 3.1.1.11). Catalysed by pectinesterase: ybhC (G2583_0938).
L-Ornithine <=> D-Ornithine (R00672, EC 5.1.1.10). Catalysed by amino-acid racemase: ygeA.
L-Arogenate <=> L-Phenylalanine. L-Arogenate <=> L-Phenylalanine + H2O + CO2 (R00691, EC 4.2.1.51). Catalysed by chorismate mutase / prephenate dehydratase: pheA.
N-Acetyl-D-glucosamine <=> N-Acetyl-D-glucosamine 6-phosphate. ATP + N-Acetyl-D-glucosamine <=> ADP + N-Acetyl-D-glucosamine 6-phosphate (R01201, EC 2.7.1.59). Catalysed by N-acetylglucosamine kinase: nagK (G2583_1379).
L-Ornithine <=> Putrescine. L-Ornithine <=> Putrescine + CO2 (R00670, EC 4.1.1.17). Catalysed by ornithine decarboxylase: speF (G2583_0851), speC (G2583_3624).
GDP-4-dehydro-6-deoxy-D-mannose <=> GDP-L-fucose. GDP-L-fucose + NADP+ <=> GDP-4-dehydro-6-deoxy-D-mannose + NADPH + H+ (R05692, EC 1.1.1.271). Catalysed by GDP-L-fucose synthase: wbcJ, fcl (G2583_2575).
Hexadecanoic acid <=> Palmitoyl-CoA. ATP + Hexadecanoic acid + CoA <=> AMP + Palmitoyl-CoA + Diphosphate (R01280, EC 6.2.1.3). Catalysed by long-chain-fatty-acid---CoA ligase: fadD (G2583_2253).
Ubiquinone + NADH + H+ => Ubiquinol + NAD+. Ubiquinone + NADH + H+ + 4 H+ <=> Ubiquinol + NAD+ + 4 H+ (R11945, EC 7.1.1.2). Catalysed by NADH-quinone oxidoreductase subunit A: nuoA (G2583_2825); NADH-quinone oxidoreductase subunit B: nuoB (G2583_2824); NADH-quinone oxidoreductase subunit E: nuoE (G2583_2822); NADH-quinone oxidoreductase subunit F: nuoF (G2583_2821); NADH-quinone oxidoreductase subunit G: nuoG (G2583_2820); NADH-quinone oxidoreductase subunit H: nuoH (G2583_2819); NADH-quinone oxidoreductase subunit I: nuoI (G2583_2818); NADH-quinone oxidoreductase subunit J: nuoJ (G2583_2817); NADH-quinone oxidoreductase subunit K: nuoK (G2583_2816); NADH-quinone oxidoreductase subunit L: nuoL (G2583_2815); NADH-quinone oxidoreductase subunit M: nuoM (G2583_2814); NADH-quinone oxidoreductase subunit N: nuoN (G2583_2813); NADH-quinone oxidoreductase subunit C/D: nuoC (G2583_2823).
D-Ribose 5-phosphate <=> 5-Phospho-alpha-D-ribose 1-diphosphate. ATP + D-Ribose 5-phosphate <=> AMP + 5-Phospho-alpha-D-ribose 1-diphosphate (R01049, EC 2.7.6.1). Catalysed by ribose-phosphate pyrophosphokinase: prs (G2583_1478).
2-Oxoadipate <=> Glutaryl-CoA. 2-Oxoadipate + CoA + NAD+ <=> Glutaryl-CoA + CO2 + NADH + H+ (R01933, EC 1.2.1.-). Catalysed by dihydrolipoyl dehydrogenase: lpd; 2-oxoglutarate dehydrogenase E2 component (dihydrolipoamide succinyltransferase): sucB.
Malonyl-[acyl-carrier protein] + Hexadecanoyl-[acp] <=> 3-Oxostearoyl-[acp]. Hexadecanoyl-[acp] + Malonyl-[acyl-carrier protein] <=> 3-Oxostearoyl-[acp] + Acyl-carrier protein + CO2 (R07762, EC 2.3.1.179, 2.3.1.41). Catalysed by 3-oxoacyl-[acyl-carrier-protein] synthase I: fabB, G2583_4192; 3-oxoacyl-[acyl-carrier-protein] synthase II: fabF, G2583_4195.
